# Cardiolipin Biosynthesis CL(i-13:0/16:0/17:0/i-21:0) (SMP0235423)

Organism: Homo sapiens
Category: Metabolite Pathway / Metabolic

## Description
Cardiolipin (CL) is an important component of the inner mitochondrial membrane where it constitutes about 20% of the total lipid composition. It is essential for the optimal function of numerous enzymes that are involved in mitochondrial energy metabolism (Wikipedia). Cardiolipin biosynthesis occurs mainly in the mitochondria, but there also exists an alternative synthesis route for CDP-diacylglycerol that takes place in the endoplasmic reticulum. This second route may supplement this pathway. All membrane-localized enzymes are coloured dark green in the image. First, dihydroxyacetone phosphate (or glycerone phosphate) from glycolysis is used by the cytosolic enzyme glycerol-3-phosphate dehydrogenase [NAD(+)] to synthesize sn-glycerol 3-phosphate. Second, the mitochondrial outer membrane enzyme glycerol-3-phosphate acyltransferase esterifies an acyl-group to the sn-1 position of sn-glycerol 3-phosphate to form 1-acyl-sn-glycerol 3-phosphate (lysophosphatidic acid or LPA). Third, the enzyme 1-acyl-sn-glycerol-3-phosphate acyltransferase converts LPA into phosphatidic acid (PA or 1,2-diacyl-sn-glycerol 3-phosphate) by esterifying an acyl-group to the sn-2 position of the glycerol backbone. PA is then transferred to the inner mitochondrial membrane to continue cardiolipin synthesis. Fourth, magnesium-dependent phosphatidate cytidylyltransferase catalyzes the conversion of PA into CDP-diacylglycerol. Fifth, CDP-diacylglycerol--glycerol-3-phosphate 3-phosphatidyltransferase synthesizes phosphatidylglycerophosphate (PGP). Sixth, phosphatidylglycerophosphatase and protein-tyrosine phosphatase dephosphorylates PGP to form phosphatidylglycerol (PG). Last, cardiolipin synthase catalyzes the synthesis of cardiolipin by transferring a phosphatidyl group from a second CDP-diacylglycerol to PG. It requires a divalent metal cation cofactor.

## Reactions among these elements
1. Dihydroxyacetone phosphate + NADH => Glycerol 3-phosphate + NAD; enzyme: Glycerol-3-phosphate dehydrogenase [NAD(+)], cytoplasmic (GPD1)
2. Isotridecanoyl-CoA + Glycerol 3-phosphate => Coenzyme A + LysoPA(i-13:0/0:0); enzyme: Glycerol-3-phosphate acyltransferase (GPAM)

## Proteins
Glycerol-3-phosphate dehydrogenase [NAD(+)], cytoplasmic (GPD1, P21695); 1-Acyl-sn-glycerol-3-phosphate acyltransferase epsilon (AGPAT5, Q9NUQ2); Phosphatidate cytidylyltransferase 2 (CDS2, O95674); CDP-diacylglycerol--glycerol-3-phosphate 3-phosphatidyltransferase, mitochondrial (PGS1, Q32NB8); Phosphatidylglycerophosphatase and protein-tyrosine phosphatase 1 (PTPMT1, Q8WUK0); Cardiolipin synthase (CRLS1, Q9UJA2); Glycerol-3-phosphate acyltransferase

## Genes in the diagram
GPAM

## Metabolites
Coenzyme A; Cytidine monophosphate; Cytidine triphosphate; Dihydroxyacetone phosphate; Glycerol 3-phosphate; Hydrogen Ion; Isotridecanoyl-CoA; LysoPA(i-13:0/0:0); NAD; NADH; PG(16:0/16:0); Phosphate; Pyrophosphate; Water

## References
PMID 16678169, PMID 21173190, PMID 22409430, PMID 16460752, PMID 24549054, PMID 7772607, PMID 14702039, PMID 17974005